1108812.3 (emmamglass/ProbioticsAndWomensHealth): C5-Branched dibasic acid metabolism
Organism: Mycobacterium longobardum
5 reactions and 10 genes.
The model file names no subsystems; reactions are grouped by the subsystem or pathway that their identifiers have in BiGG, VMH, KEGG or MetaCyc, so a group may be only a fragment of its pathway.
The model names genes by KEGG entries, such as smaz:LH19_26470. These are probably homologs, not this organism's own genes.

- S-Citramalate + Succinyl-CoA <-> L-Citramalyl-CoA + Succinate in the cytosol. Succinyl-CoA:citramalate CoA-transferase (EC 2.8.3.7), encoded by smaz:LH19_26470 or mhib:MHIB_02430 or meti:DK427_09380 or rrs:RoseRS_4175 or boh:AKI39_05275 or app:CAP2UW1_2506.
- Itaconate + Succinyl-CoA <-> Itaconyl-CoA + Succinate in the cytosol. Succinyl-CoA:citramalate CoA-transferase (EC 2.8.3.20, 2.8.3.7), encoded by smaz:LH19_26470 or mhib:MHIB_02430 or meti:DK427_09380 or boh:AKI39_05275.
- ATP + CoA + Itaconate <-> ADP + Phosphate + Itaconyl-CoA in the cytosol. Itaconate--CoA ligase (ADP-forming) (EC 6.2.1.5), encoded by mter:4434518_00862 or mter:4434518_00861.
- L-Citramalyl-CoA <-> H2O + Itaconyl-CoA in the cytosol. (3S)-Citramalyl-Coa Hydro-Lyase (Itaconyl-Coa-Forming) (EC 4.2.1.56), encoded by mip:AXH82_14610.
- L-Citramalyl-CoA <-> Pyruvate + Acetyl-CoA in the cytosol. (3S)-Citramalyl-Coa Pyruvate-Lyase (Acetyl-Coa-Forming) (EC 4.1.3.24, 4.1.3.25), encoded by bho:D560_1018.

Genes: smaz:LH19_26470, mhib:MHIB_02430, meti:DK427_09380, rrs:RoseRS_4175, boh:AKI39_05275, app:CAP2UW1_2506, mter:4434518_00862, mter:4434518_00861, mip:AXH82_14610, bho:D560_1018